One subsystem of Enterococcus_faecalis (ChildrenGutMicrobialGEMs), a genome-scale metabolic model of Enterococcus faecalis: 7 reactions.

reaction | equation | compartment | EC | gene rule | PMID
Glycerate NAD oxidoreductase | NAD + Glycerate <-> H+ + NADH + Tartronate semialdehyde | cytosol | 1.1.1.60 | - | -
Glycerate NADP oxidoreductase | NADP + Glycerate <-> H+ + NADPH + Tartronate semialdehyde | cytosol | 1.1.1.60 | - | -
4-Hydroxy-2-oxoglutarate glyoxylate-lyase | 4-Hydroxy-2-oxoglutarate <-> Pyruvate + Glyoxalate | cytosol | 4.1.1.3 | - | -
Glyoxylate carboxy-lyase (dimerizing) | H+ + 2 Glyoxalate -> CO2 + Tartronate semialdehyde | cytosol | 4.1.1.47 | unknown gene | -
hydrogen-peroxide:hydrogen-peroxide oxidoreductase | 2 H2O2 -> 2 H2O + O2 | cytosol | 1.11.1.21 | - | -
2-Phosphoglycolate phosphohydrolase | H2O + 2-Phosphoglycolate -> H+ + Phosphate + Glycolate | cytosol | 3.1.3.18 | - | -
Hydroxypyruvate carboxy-lyase | CO2 + Glycolaldehyde -> H+ + Hydroxypyruvate | cytosol | 4.1.1.40 | unknown gene | -

Subsystem: Glyoxylate and dicarboxylate metabolism